Cardiolipin Biosynthesis CL(8:0/i-18:0/22:0/25:0) (SMP0460049)

Organism: Homo sapiens
Category: Metabolite Pathway / Metabolic

Description:
Cardiolipin (CL) is an important component of the inner mitochondrial membrane where it constitutes about 20% of the total lipid composition. It is essential for the optimal function of numerous enzymes that are involved in mitochondrial energy metabolism (Wikipedia). Cardiolipin biosynthesis occurs mainly in the mitochondria, but there also exists an alternative synthesis route for CDP-diacylglycerol that takes place in the endoplasmic reticulum. This second route may supplement this pathway. All membrane-localized enzymes are coloured dark green in the image. First, dihydroxyacetone phosphate (or glycerone phosphate) from glycolysis is used by the cytosolic enzyme glycerol-3-phosphate dehydrogenase [NAD(+)] to synthesize sn-glycerol 3-phosphate. Second, the mitochondrial outer membrane enzyme glycerol-3-phosphate acyltransferase esterifies an acyl-group to the sn-1 position of sn-glycerol 3-phosphate to form 1-acyl-sn-glycerol 3-phosphate (lysophosphatidic acid or LPA). Third, the enzyme 1-acyl-sn-glycerol-3-phosphate acyltransferase converts LPA into phosphatidic acid (PA or 1,2-diacyl-sn-glycerol 3-phosphate) by esterifying an acyl-group to the sn-2 position of the glycerol backbone. PA is then transferred to the inner mitochondrial membrane to continue cardiolipin synthesis. Fourth, magnesium-dependent phosphatidate cytidylyltransferase catalyzes the conversion of PA into CDP-diacylglycerol. Fifth, CDP-diacylglycerol--glycerol-3-phosphate 3-phosphatidyltransferase synthesizes phosphatidylglycerophosphate (PGP). Sixth, phosphatidylglycerophosphatase and protein-tyrosine phosphatase dephosphorylates PGP to form phosphatidylglycerol (PG). Last, cardiolipin synthase catalyzes the synthesis of cardiolipin by transferring a phosphatidyl group from a second CDP-diacylglycerol to PG. It requires a divalent metal cation cofactor.

Reactions among these elements:
1. Dihydroxyacetone phosphate + NADH => Glycerol 3-phosphate + NAD; enzyme: Glycerol-3-phosphate dehydrogenase [NAD(+)], cytoplasmic (GPD1)
2. Octanoyl-CoA + Glycerol 3-phosphate => Coenzyme A + LysoPA(8:0/0:0); enzyme: Glycerol-3-phosphate acyltransferase (GPAM)
3. LysoPA(8:0/0:0) + Isooctadecanoyl-CoA => Coenzyme A + PA(8:0/i-18:0); enzyme: 1-Acyl-sn-glycerol-3-phosphate acyltransferase epsilon

Proteins:
Glycerol-3-phosphate dehydrogenase [NAD(+)], cytoplasmic (GPD1, P21695); 1-Acyl-sn-glycerol-3-phosphate acyltransferase epsilon (AGPAT5, Q9NUQ2); Phosphatidate cytidylyltransferase 2 (CDS2, O95674); CDP-diacylglycerol--glycerol-3-phosphate 3-phosphatidyltransferase, mitochondrial (PGS1, Q32NB8); Phosphatidylglycerophosphatase and protein-tyrosine phosphatase 1 (PTPMT1, Q8WUK0); Cardiolipin synthase (CRLS1, Q9UJA2); Glycerol-3-phosphate acyltransferase

Genes in the diagram:
GPAM

Metabolites:
CDP-DG(22:0/25:0); Coenzyme A; Cytidine monophosphate; Cytidine triphosphate; Dihydroxyacetone phosphate; Glycerol 3-phosphate; Hydrogen Ion; Isooctadecanoyl-CoA; LysoPA(8:0/0:0); NAD; NADH; Octanoyl-CoA; PA(8:0/i-18:0); PG(16:0/16:0); Phosphate; Pyrophosphate; Water

References:
PMID 16678169, PMID 21173190, PMID 22409430, PMID 16460752, PMID 24549054, PMID 7772607, PMID 14702039, PMID 17974005